Pathway: Fatty acid metabolism - Brucella abortus 2308
KEGG pathway bmf01212
Organism: Brucella abortus 2308 (Prokaryotes > Bacteria > Alphaproteobacteria > Brucella)
Projected from a reference pathway through KEGG orthologs, so not all of it need apply to this organism.
Class: Pathway map

Fatty acid biosynthesis, elongation (module M00083, complete in this genome):
1) Acetyl-[acyl-carrier protein] + Malonyl-[acyl-carrier protein] => Acetoacetyl-[acp]. Acetyl-[acyl-carrier protein] + Malonyl-[acyl-carrier protein] <=> Acetoacetyl-[acp] + CO2 + Acyl-carrier protein (R04355, EC 2.3.1.179, 2.3.1.41). Catalysed by 3-oxoacyl-[acyl-carrier-protein] synthase I: fabB (BAB1_2173); 3-oxoacyl-[acyl-carrier-protein] synthase II: BAB1_0486, BAB1_0872, BAB1_0873.
2) Acetoacetyl-[acp] => (3R)-3-Hydroxybutanoyl-[acyl-carrier protein]. (3R)-3-Hydroxybutanoyl-[acyl-carrier protein] + NADP+ <=> Acetoacetyl-[acp] + NADPH + H+ (R04533, EC 1.1.1.100). Catalysed by 3-oxoacyl-[acyl-carrier protein] reductase: fabG (BAB1_0483), BAB1_2039, BAB2_0029, BAB2_0461, BAB2_0826, BAB2_0975.
3) (3R)-3-Hydroxybutanoyl-[acyl-carrier protein] => But-2-enoyl-[acyl-carrier protein]. (3R)-3-Hydroxybutanoyl-[acyl-carrier protein] <=> But-2-enoyl-[acyl-carrier protein] + H2O (R04428, EC 4.2.1.59). Catalysed by 3-hydroxyacyl-[acyl-carrier protein] dehydratase / trans-2-decenoyl-[acyl-carrier protein] isomerase: fabA (BAB1_2174); 3-hydroxyacyl-[acyl-carrier-protein] dehydratase: fabZ (BAB1_1174).
4) But-2-enoyl-[acyl-carrier protein] => Butyryl-[acp]. Butyryl-[acp] + NAD+ <=> But-2-enoyl-[acyl-carrier protein] + NADH + H+ (R04429, EC 1.3.1.9). Catalysed by enoyl-[acyl-carrier protein] reductase I: fabI-1 (BAB1_0447), fabI-2 (BAB1_2172). Alternatively: Butyryl-[acp] + NADP+ <=> But-2-enoyl-[acyl-carrier protein] + NADPH + H+ (R04430, EC 1.3.1.10). Catalysed by enoyl-[acyl-carrier protein] reductase I: fabI-1, fabI-2.
5) Butyryl-[acp] + Malonyl-[acyl-carrier protein] => 3-Oxohexanoyl-[acp]. Butyryl-[acp] + Malonyl-[acyl-carrier protein] <=> 3-Oxohexanoyl-[acp] + CO2 + Acyl-carrier protein (R04952, EC 2.3.1.179, 2.3.1.41). Catalysed by 3-oxoacyl-[acyl-carrier-protein] synthase I: fabB; 3-oxoacyl-[acyl-carrier-protein] synthase II: BAB1_0486, BAB1_0872, BAB1_0873.
6) 3-Oxohexanoyl-[acp] => (3R)-3-Hydroxyhexanoyl-[acyl-carrier protein]. (3R)-3-Hydroxyhexanoyl-[acyl-carrier protein] + NADP+ <=> 3-Oxohexanoyl-[acp] + NADPH + H+ (R04953, EC 1.1.1.100). Catalysed by 3-oxoacyl-[acyl-carrier protein] reductase: fabG, BAB1_2039, BAB2_0029, BAB2_0461, BAB2_0826, BAB2_0975.
7) (3R)-3-Hydroxyhexanoyl-[acyl-carrier protein] => trans-Hex-2-enoyl-[acp]. (3R)-3-Hydroxyhexanoyl-[acyl-carrier protein] <=> trans-Hex-2-enoyl-[acp] + H2O (R04954, EC 4.2.1.59). Catalysed by 3-hydroxyacyl-[acyl-carrier protein] dehydratase / trans-2-decenoyl-[acyl-carrier protein] isomerase: fabA; 3-hydroxyacyl-[acyl-carrier-protein] dehydratase: fabZ.
8) trans-Hex-2-enoyl-[acp] => Hexanoyl-[acp]. Hexanoyl-[acp] + NAD+ <=> trans-Hex-2-enoyl-[acp] + NADH + H+ (R04955, EC 1.3.1.9). Catalysed by enoyl-[acyl-carrier protein] reductase I: fabI-1, fabI-2. Alternatively: Hexanoyl-[acp] + NADP+ <=> trans-Hex-2-enoyl-[acp] + NADPH + H+ (R04956, EC 1.3.1.10). Catalysed by enoyl-[acyl-carrier protein] reductase I: fabI-1, fabI-2.
9) Hexanoyl-[acp] + Malonyl-[acyl-carrier protein] => 3-Oxooctanoyl-[acp]. Hexanoyl-[acp] + Malonyl-[acyl-carrier protein] <=> 3-Oxooctanoyl-[acp] + CO2 + Acyl-carrier protein (R04957, EC 2.3.1.179, 2.3.1.41). Catalysed by 3-oxoacyl-[acyl-carrier-protein] synthase I: fabB; 3-oxoacyl-[acyl-carrier-protein] synthase II: BAB1_0486, BAB1_0872, BAB1_0873.
10) 3-Oxooctanoyl-[acp] => (3R)-3-Hydroxyoctanoyl-[acyl-carrier protein]. (3R)-3-Hydroxyoctanoyl-[acyl-carrier protein] + NADP+ <=> 3-Oxooctanoyl-[acp] + NADPH + H+ (R04536, EC 1.1.1.100). Catalysed by 3-oxoacyl-[acyl-carrier protein] reductase: fabG, BAB1_2039, BAB2_0029, BAB2_0461, BAB2_0826, BAB2_0975.
11) (3R)-3-Hydroxyoctanoyl-[acyl-carrier protein] => trans-Oct-2-enoyl-[acp]. (3R)-3-Hydroxyoctanoyl-[acyl-carrier protein] <=> trans-Oct-2-enoyl-[acp] + H2O (R04537, EC 4.2.1.59). Catalysed by 3-hydroxyacyl-[acyl-carrier protein] dehydratase / trans-2-decenoyl-[acyl-carrier protein] isomerase: fabA; 3-hydroxyacyl-[acyl-carrier-protein] dehydratase: fabZ.
12) trans-Oct-2-enoyl-[acp] => Octanoyl-[acp]. Octanoyl-[acp] + NAD+ <=> trans-Oct-2-enoyl-[acp] + NADH + H+ (R04958, EC 1.3.1.9). Catalysed by enoyl-[acyl-carrier protein] reductase I: fabI-1, fabI-2. Alternatively: Octanoyl-[acp] + NADP+ <=> trans-Oct-2-enoyl-[acp] + NADPH + H+ (R04959, EC 1.3.1.10). Catalysed by enoyl-[acyl-carrier protein] reductase I: fabI-1, fabI-2.
13) Octanoyl-[acp] + Malonyl-[acyl-carrier protein] => 3-Oxodecanoyl-[acp]. Octanoyl-[acp] + Malonyl-[acyl-carrier protein] <=> 3-Oxodecanoyl-[acp] + CO2 + Acyl-carrier protein (R04960, EC 2.3.1.179, 2.3.1.41). Catalysed by 3-oxoacyl-[acyl-carrier-protein] synthase I: fabB; 3-oxoacyl-[acyl-carrier-protein] synthase II: BAB1_0486, BAB1_0872, BAB1_0873.
14) 3-Oxodecanoyl-[acp] => (3R)-3-Hydroxydecanoyl-[acyl-carrier protein]. (3R)-3-Hydroxydecanoyl-[acyl-carrier protein] + NADP+ <=> 3-Oxodecanoyl-[acp] + NADPH (R04534, EC 1.1.1.100). Catalysed by 3-oxoacyl-[acyl-carrier protein] reductase: fabG, BAB1_2039, BAB2_0029, BAB2_0461, BAB2_0826, BAB2_0975.
15) (3R)-3-Hydroxydecanoyl-[acyl-carrier protein] => trans-Dec-2-enoyl-[acp]. (3R)-3-Hydroxydecanoyl-[acyl-carrier protein] <=> trans-Dec-2-enoyl-[acp] + H2O (R04535, EC 4.2.1.59). Catalysed by 3-hydroxyacyl-[acyl-carrier protein] dehydratase / trans-2-decenoyl-[acyl-carrier protein] isomerase: fabA; 3-hydroxyacyl-[acyl-carrier-protein] dehydratase: fabZ.
16) trans-Dec-2-enoyl-[acp] => Decanoyl-[acp]. Decanoyl-[acp] + NAD+ <=> trans-Dec-2-enoyl-[acp] + NADH + H+ (R04961, EC 1.3.1.9). Catalysed by enoyl-[acyl-carrier protein] reductase I: fabI-1, fabI-2. Alternatively: Decanoyl-[acp] + NADP+ <=> trans-Dec-2-enoyl-[acp] + NADPH + H+ (R04962, EC 1.3.1.10). Catalysed by enoyl-[acyl-carrier protein] reductase I: fabI-1, fabI-2.
17) Decanoyl-[acp] + Malonyl-[acyl-carrier protein] => 3-Oxododecanoyl-[acp]. Decanoyl-[acp] + Malonyl-[acyl-carrier protein] <=> 3-Oxododecanoyl-[acp] + CO2 + Acyl-carrier protein (R04963, EC 2.3.1.179, 2.3.1.41). Catalysed by 3-oxoacyl-[acyl-carrier-protein] synthase I: fabB; 3-oxoacyl-[acyl-carrier-protein] synthase II: BAB1_0486, BAB1_0872, BAB1_0873.
18) 3-Oxododecanoyl-[acp] => (3R)-3-Hydroxydodecanoyl-[acyl-carrier protein]. (3R)-3-Hydroxydodecanoyl-[acyl-carrier protein] + NADP+ <=> 3-Oxododecanoyl-[acp] + NADPH + H+ (R04964, EC 1.1.1.100). Catalysed by 3-oxoacyl-[acyl-carrier protein] reductase: fabG, BAB1_2039, BAB2_0029, BAB2_0461, BAB2_0826, BAB2_0975.
19) (3R)-3-Hydroxydodecanoyl-[acyl-carrier protein] => trans-Dodec-2-enoyl-[acp]. (3R)-3-Hydroxydodecanoyl-[acyl-carrier protein] <=> trans-Dodec-2-enoyl-[acp] + H2O (R04965, EC 4.2.1.59). Catalysed by 3-hydroxyacyl-[acyl-carrier protein] dehydratase / trans-2-decenoyl-[acyl-carrier protein] isomerase: fabA; 3-hydroxyacyl-[acyl-carrier-protein] dehydratase: fabZ.
20) trans-Dodec-2-enoyl-[acp] => Dodecanoyl-[acyl-carrier protein]. Dodecanoyl-[acyl-carrier protein] + NAD+ <=> trans-Dodec-2-enoyl-[acp] + NADH + H+ (R04724, EC 1.3.1.9). Catalysed by enoyl-[acyl-carrier protein] reductase I: fabI-1, fabI-2. Alternatively: Dodecanoyl-[acyl-carrier protein] + NADP+ <=> trans-Dodec-2-enoyl-[acp] + NADPH + H+ (R04725, EC 1.3.1.10). Catalysed by enoyl-[acyl-carrier protein] reductase I: fabI-1, fabI-2.
21) Dodecanoyl-[acyl-carrier protein] + Malonyl-[acyl-carrier protein] => 3-Oxotetradecanoyl-[acp]. Dodecanoyl-[acyl-carrier protein] + Malonyl-[acyl-carrier protein] <=> 3-Oxotetradecanoyl-[acp] + CO2 + Acyl-carrier protein (R04726, EC 2.3.1.179, 2.3.1.41). Catalysed by 3-oxoacyl-[acyl-carrier-protein] synthase I: fabB; 3-oxoacyl-[acyl-carrier-protein] synthase II: BAB1_0486, BAB1_0872, BAB1_0873.
22) 3-Oxotetradecanoyl-[acp] => (3R)-3-Hydroxytetradecanoyl-[acyl-carrier protein]. (3R)-3-Hydroxytetradecanoyl-[acyl-carrier protein] + NADP+ <=> 3-Oxotetradecanoyl-[acp] + NADPH + H+ (R04566, EC 1.1.1.100). Catalysed by 3-oxoacyl-[acyl-carrier protein] reductase: fabG, BAB1_2039, BAB2_0029, BAB2_0461, BAB2_0826, BAB2_0975.
23) (3R)-3-Hydroxytetradecanoyl-[acyl-carrier protein] => trans-Tetradec-2-enoyl-[acp]. (3R)-3-Hydroxytetradecanoyl-[acyl-carrier protein] <=> trans-Tetradec-2-enoyl-[acp] + H2O (R04568, EC 4.2.1.59). Catalysed by 3-hydroxyacyl-[acyl-carrier protein] dehydratase / trans-2-decenoyl-[acyl-carrier protein] isomerase: fabA; 3-hydroxyacyl-[acyl-carrier-protein] dehydratase: fabZ.
24) trans-Tetradec-2-enoyl-[acp] => Tetradecanoyl-[acp]. Tetradecanoyl-[acp] + NAD+ <=> trans-Tetradec-2-enoyl-[acp] + NADH + H+ (R04966, EC 1.3.1.9). Catalysed by enoyl-[acyl-carrier protein] reductase I: fabI-1, fabI-2. Alternatively: Tetradecanoyl-[acp] + NADP+ <=> trans-Tetradec-2-enoyl-[acp] + NADPH + H+ (R04967, EC 1.3.1.10). Catalysed by enoyl-[acyl-carrier protein] reductase I: fabI-1, fabI-2.
25) Tetradecanoyl-[acp] + Malonyl-[acyl-carrier protein] => 3-Oxohexadecanoyl-[acp]. Tetradecanoyl-[acp] + Malonyl-[acyl-carrier protein] <=> 3-Oxohexadecanoyl-[acp] + CO2 + Acyl-carrier protein (R04968, EC 2.3.1.179, 2.3.1.41). Catalysed by 3-oxoacyl-[acyl-carrier-protein] synthase I: fabB; 3-oxoacyl-[acyl-carrier-protein] synthase II: BAB1_0486, BAB1_0872, BAB1_0873.
26) 3-Oxohexadecanoyl-[acp] => (3R)-3-Hydroxypalmitoyl-[acyl-carrier protein]. (3R)-3-Hydroxypalmitoyl-[acyl-carrier protein] + NADP+ <=> 3-Oxohexadecanoyl-[acp] + NADPH + H+ (R04543, EC 1.1.1.100). Catalysed by 3-oxoacyl-[acyl-carrier protein] reductase: fabG, BAB1_2039, BAB2_0029, BAB2_0461, BAB2_0826, BAB2_0975.
27) (3R)-3-Hydroxypalmitoyl-[acyl-carrier protein] => trans-Hexadec-2-enoyl-[acp]. (3R)-3-Hydroxypalmitoyl-[acyl-carrier protein] <=> trans-Hexadec-2-enoyl-[acp] + H2O (R04544, EC 4.2.1.59). Catalysed by 3-hydroxyacyl-[acyl-carrier protein] dehydratase / trans-2-decenoyl-[acyl-carrier protein] isomerase: fabA; 3-hydroxyacyl-[acyl-carrier-protein] dehydratase: fabZ.
28) trans-Hexadec-2-enoyl-[acp] => Hexadecanoyl-[acp]. Hexadecanoyl-[acp] + NAD+ <=> trans-Hexadec-2-enoyl-[acp] + NADH + H+ (R04969, EC 1.3.1.9). Catalysed by enoyl-[acyl-carrier protein] reductase I: fabI-1, fabI-2. Alternatively: Hexadecanoyl-[acp] + NADP+ <=> trans-Hexadec-2-enoyl-[acp] + NADPH + H+ (R04970, EC 1.3.1.10). Catalysed by enoyl-[acyl-carrier protein] reductase I: fabI-1, fabI-2.

Fatty acid biosynthesis, initiation (module M00082, complete in this genome):
1) Acetyl-CoA => Malonyl-CoA. ATP + Acetyl-CoA + HCO3- <=> ADP + Orthophosphate + Malonyl-CoA (R00742, EC 6.4.1.2). Catalysed by acetyl-CoA carboxylase, biotin carboxylase subunit: accC (BAB1_0924); acetyl-CoA carboxylase carboxyl transferase subunit alpha: accA (BAB1_2033); acetyl-CoA carboxylase carboxyl transferase subunit beta: accD (BAB1_2109); acetyl-CoA carboxylase biotin carboxyl carrier protein: accB (BAB1_0925).
2) Malonyl-CoA => Malonyl-[acyl-carrier protein]. Malonyl-CoA + Acyl-carrier protein <=> CoA + Malonyl-[acyl-carrier protein] (R01626, EC 2.3.1.39). Catalysed by [acyl-carrier-protein] S-malonyltransferase: fabD (BAB1_0482).
3) From the substrate of step 1: Acetyl-CoA => Acetyl-[acyl-carrier protein]. Reaction R01624. No gene is listed for this step.
4) Acetyl-[acyl-carrier protein] + Malonyl-[acyl-carrier protein] => Acetoacetyl-[acp]. Reaction R04355 (fabB, BAB1_0486, BAB1_0872, BAB1_0873), as in step 1 of module M00083.
- Alternative to steps 3-4: Acetyl-CoA + Malonyl-[acyl-carrier protein] => Acetoacetyl-[acp]. Acetyl-CoA + Malonyl-[acyl-carrier protein] <=> Acetoacetyl-[acp] + CoA + CO2 (R10707, EC 2.3.1.180). Catalysed by 3-oxoacyl-[acyl-carrier-protein] synthase III: BAB1_0798, BAB2_0748.

beta-Oxidation (module M00087, partly present):
1) Palmitoyl-CoA => trans-Hexadec-2-enoyl-CoA. Palmitoyl-CoA + FAD <=> trans-Hexadec-2-enoyl-CoA + FADH2 (R01279, EC 1.3.8.7). Catalysed by acyl-CoA dehydrogenase: BAB2_0439.
2) trans-Hexadec-2-enoyl-CoA <=> (S)-3-Hydroxyhexadecanoyl-CoA. (S)-3-Hydroxyhexadecanoyl-CoA <=> trans-Hexadec-2-enoyl-CoA + H2O (R04738, EC 4.2.1.17). Catalysed by enoyl-CoA hydratase: BAB1_2185, BAB2_1046; 3-hydroxyacyl-CoA dehydrogenase / enoyl-CoA hydratase / 3-hydroxybutyryl-CoA epimerase: BAB2_0444.
3) (S)-3-Hydroxyhexadecanoyl-CoA <=> 3-Oxopalmitoyl-CoA. (S)-3-Hydroxyhexadecanoyl-CoA + NAD+ <=> 3-Oxopalmitoyl-CoA + NADH + H+ (R04737, EC 1.1.1.35). Catalysed by 3-hydroxyacyl-CoA dehydrogenase / enoyl-CoA hydratase / 3-hydroxybutyryl-CoA epimerase: BAB2_0444.
4) 3-Oxopalmitoyl-CoA <=> Tetradecanoyl-CoA + Acetyl-CoA. Reaction R03991. No gene is listed for this step.
5) Tetradecanoyl-CoA => trans-Tetradec-2-enoyl-CoA. Tetradecanoyl-CoA + FAD <=> trans-Tetradec-2-enoyl-CoA + FADH2 (R03990, EC 1.3.8.7). Catalysed by acyl-CoA dehydrogenase: BAB2_0439.
6) trans-Tetradec-2-enoyl-CoA <=> (S)-3-Hydroxytetradecanoyl-CoA. (S)-3-Hydroxytetradecanoyl-CoA <=> trans-Tetradec-2-enoyl-CoA + H2O (R04740, EC 4.2.1.17). Catalysed by enoyl-CoA hydratase: BAB1_2185, BAB2_1046; 3-hydroxyacyl-CoA dehydrogenase / enoyl-CoA hydratase / 3-hydroxybutyryl-CoA epimerase: BAB2_0444.
7) (S)-3-Hydroxytetradecanoyl-CoA <=> 3-Oxotetradecanoyl-CoA. (S)-3-Hydroxytetradecanoyl-CoA + NAD+ <=> 3-Oxotetradecanoyl-CoA + NADH (R04739, EC 1.1.1.35). Catalysed by 3-hydroxyacyl-CoA dehydrogenase / enoyl-CoA hydratase / 3-hydroxybutyryl-CoA epimerase: BAB2_0444.
8) 3-Oxotetradecanoyl-CoA <=> Lauroyl-CoA + Acetyl-CoA. Reaction R03858. No gene is listed for this step.
9) Lauroyl-CoA => 2-trans-Dodecenoyl-CoA. Lauroyl-CoA + FAD <=> 2-trans-Dodecenoyl-CoA + FADH2 (R03857, EC 1.3.8.7). Catalysed by acyl-CoA dehydrogenase: BAB2_0439.
10) 2-trans-Dodecenoyl-CoA <=> (S)-3-Hydroxydodecanoyl-CoA. (S)-3-Hydroxydodecanoyl-CoA <=> 2-trans-Dodecenoyl-CoA + H2O (R04170, EC 4.2.1.17). Catalysed by enoyl-CoA hydratase: BAB1_2185, BAB2_1046; 3-hydroxyacyl-CoA dehydrogenase / enoyl-CoA hydratase / 3-hydroxybutyryl-CoA epimerase: BAB2_0444.
11) (S)-3-Hydroxydodecanoyl-CoA <=> 3-Oxododecanoyl-CoA. (S)-3-Hydroxydodecanoyl-CoA + NAD+ <=> 3-Oxododecanoyl-CoA + NADH + H+ (R04741, EC 1.1.1.35). Catalysed by 3-hydroxyacyl-CoA dehydrogenase / enoyl-CoA hydratase / 3-hydroxybutyryl-CoA epimerase: BAB2_0444.
12) 3-Oxododecanoyl-CoA <=> Decanoyl-CoA + Acetyl-CoA. Reaction R04742. No gene is listed for this step.
13) Decanoyl-CoA => trans-Dec-2-enoyl-CoA. Decanoyl-CoA + FAD <=> trans-Dec-2-enoyl-CoA + FADH2 (R04754, EC 1.3.8.7). Catalysed by acyl-CoA dehydrogenase: BAB2_0439.
14) trans-Dec-2-enoyl-CoA <=> (S)-Hydroxydecanoyl-CoA. (S)-Hydroxydecanoyl-CoA <=> trans-Dec-2-enoyl-CoA + H2O (R04744, EC 4.2.1.17). Catalysed by enoyl-CoA hydratase: BAB1_2185, BAB2_1046; 3-hydroxyacyl-CoA dehydrogenase / enoyl-CoA hydratase / 3-hydroxybutyryl-CoA epimerase: BAB2_0444.
15) (S)-Hydroxydecanoyl-CoA <=> 3-Oxodecanoyl-CoA. Reaction R04743. No gene is listed for this step.
16) 3-Oxodecanoyl-CoA <=> Octanoyl-CoA + Acetyl-CoA. Reaction R03778. No gene is listed for this step.
17) Octanoyl-CoA => trans-Oct-2-enoyl-CoA. Octanoyl-CoA + FAD <=> trans-Oct-2-enoyl-CoA + FADH2 (R03777, EC 1.3.8.7). Catalysed by acyl-CoA dehydrogenase: BAB2_0439.
18) trans-Oct-2-enoyl-CoA <=> (S)-3-Hydroxyoctanoyl-CoA. (S)-3-Hydroxyoctanoyl-CoA <=> trans-Oct-2-enoyl-CoA + H2O (R04746, EC 4.2.1.17). Catalysed by enoyl-CoA hydratase: BAB1_2185, BAB2_1046; 3-hydroxyacyl-CoA dehydrogenase / enoyl-CoA hydratase / 3-hydroxybutyryl-CoA epimerase: BAB2_0444.
19) (S)-3-Hydroxyoctanoyl-CoA <=> 3-Oxooctanoyl-CoA. (S)-3-Hydroxyoctanoyl-CoA + NAD+ <=> 3-Oxooctanoyl-CoA + NADH + H+ (R04745, EC 1.1.1.35). Catalysed by 3-hydroxyacyl-CoA dehydrogenase / enoyl-CoA hydratase / 3-hydroxybutyryl-CoA epimerase: BAB2_0444.
20) 3-Oxooctanoyl-CoA <=> Hexanoyl-CoA + Acetyl-CoA. Reaction R04747. No gene is listed for this step.
21) Hexanoyl-CoA => trans-Hex-2-enoyl-CoA. Hexanoyl-CoA + FAD <=> trans-Hex-2-enoyl-CoA + FADH2 (R04751, EC 1.3.8.1, 1.3.8.7). Catalysed by butyryl-CoA dehydrogenase: BAB2_0791; acyl-CoA dehydrogenase: BAB2_0439.
22) trans-Hex-2-enoyl-CoA <=> (S)-Hydroxyhexanoyl-CoA. (S)-Hydroxyhexanoyl-CoA <=> trans-Hex-2-enoyl-CoA + H2O (R04749, EC 4.2.1.17). Catalysed by enoyl-CoA hydratase: BAB1_2185, BAB2_1046; 3-hydroxyacyl-CoA dehydrogenase / enoyl-CoA hydratase / 3-hydroxybutyryl-CoA epimerase: BAB2_0444.
23) (S)-Hydroxyhexanoyl-CoA <=> 3-Oxohexanoyl-CoA. (S)-Hydroxyhexanoyl-CoA + NAD+ <=> 3-Oxohexanoyl-CoA + NADH + H+ (R04748, EC 1.1.1.35). Catalysed by 3-hydroxyacyl-CoA dehydrogenase / enoyl-CoA hydratase / 3-hydroxybutyryl-CoA epimerase: BAB2_0444.
24) 3-Oxohexanoyl-CoA <=> Butanoyl-CoA + Acetyl-CoA. Acetyl-CoA + Butanoyl-CoA <=> CoA + 3-Oxohexanoyl-CoA (R01177, EC 2.3.1.9). Catalysed by acetyl-CoA C-acetyltransferase: phbA-1 (BAB1_1783), BAB2_0443, phbA-2 (BAB2_0790).
25) Butanoyl-CoA <=> Crotonoyl-CoA. Butanoyl-CoA + FAD <=> FADH2 + Crotonoyl-CoA (R01175, EC 1.3.8.1, 1.3.8.7). Catalysed by butyryl-CoA dehydrogenase: BAB2_0791; acyl-CoA dehydrogenase: BAB2_0439.
26) Crotonoyl-CoA <=> (S)-3-Hydroxybutanoyl-CoA. (S)-3-Hydroxybutanoyl-CoA <=> Crotonoyl-CoA + H2O (R03026, EC 4.2.1.17). Catalysed by enoyl-CoA hydratase: BAB1_2185, BAB2_1046; 3-hydroxyacyl-CoA dehydrogenase / enoyl-CoA hydratase / 3-hydroxybutyryl-CoA epimerase: BAB2_0444.
27) (S)-3-Hydroxybutanoyl-CoA <=> Acetoacetyl-CoA. (S)-3-Hydroxybutanoyl-CoA + NAD+ <=> Acetoacetyl-CoA + NADH + H+ (R01975, EC 1.1.1.35). Catalysed by 3-hydroxyacyl-CoA dehydrogenase / enoyl-CoA hydratase / 3-hydroxybutyryl-CoA epimerase: BAB2_0444.
28) Acetoacetyl-CoA <=> Acetyl-CoA. 2 Acetyl-CoA <=> CoA + Acetoacetyl-CoA (R00238, EC 2.3.1.9). Catalysed by acetyl-CoA C-acetyltransferase: phbA-1, BAB2_0443, phbA-2.

Further reactions:
- Hexadecanoic acid => Palmitoyl-CoA. ATP + Hexadecanoic acid + CoA <=> AMP + Palmitoyl-CoA + Diphosphate (R01280, EC 6.2.1.3). Catalysed by long-chain-fatty-acid---CoA ligase: fadD (BAB1_0320).
- Hexadecanoyl-[acp] => 3-Oxostearoyl-[acp]. Hexadecanoyl-[acp] + Malonyl-[acyl-carrier protein] <=> 3-Oxostearoyl-[acp] + Acyl-carrier protein + CO2 (R07762, EC 2.3.1.179, 2.3.1.41). Catalysed by 3-oxoacyl-[acyl-carrier-protein] synthase I: fabB; 3-oxoacyl-[acyl-carrier-protein] synthase II: BAB1_0486, BAB1_0872, BAB1_0873.
- 3-Oxostearoyl-[acp] => (3R)-3-Hydroxyoctadecanoyl-[acyl-carrier protein]. 3-Oxostearoyl-[acp] + NADPH + H+ <=> (3R)-3-Hydroxyoctadecanoyl-[acyl-carrier protein] + NADP+ (R07763, EC 1.1.1.100). Catalysed by 3-oxoacyl-[acyl-carrier protein] reductase: fabG, BAB1_2039, BAB2_0029, BAB2_0461, BAB2_0826, BAB2_0975.
- (3R)-3-Hydroxyoctadecanoyl-[acyl-carrier protein] => (2E)-Octadecenoyl-[acp]. (3R)-3-Hydroxyoctadecanoyl-[acyl-carrier protein] <=> (2E)-Octadecenoyl-[acp] + H2O (R07764, EC 2.3.1.-, 4.2.1.-). Catalysed by 3-hydroxyacyl-[acyl-carrier-protein] dehydratase: fabZ.
- (2E)-Octadecenoyl-[acp] => Octadecanoyl-[acyl-carrier protein]. (2E)-Octadecenoyl-[acp] + NADH + H+ <=> Octadecanoyl-[acyl-carrier protein] + NAD+ (R07765, EC 1.3.1.9). Catalysed by enoyl-[acyl-carrier protein] reductase I: fabI-1, fabI-2.

Modules complete in this genome:
- beta-Oxidation, acyl-CoA synthesis (M00086)
- Fatty acid biosynthesis, initiation (M00082)
- Fatty acid biosynthesis, elongation (M00083)

Related pathways:
- Citrate cycle (TCA cycle)
